One subsystem of SRR9220502.asm1 (Gibbons-Lab/2021_microbiome_course_data), a genome-scale metabolic model of an organism or community that the file does not name: 9 reactions and 2 genes.
The model file names no subsystems; reactions are grouped by the subsystem or pathway that their identifiers have in BiGG, VMH, KEGG or MetaCyc, so a group may be only a fragment of its pathway.

1. D Amino acid dehydrogenase  val D
   FAD + H2O + D Valine + 2 H+ -> 3-Methyl-2-oxobutanoate + FADH2 + Ammonium  (cytosol)
   Genes: k141_72_17

2. D Amino acid dehydrogenase  arg D
   D-Arginine + FAD + H2O -> 2-Oxoarginine + FADH2 + Ammonium  (cytosol)
   Genes: k141_72_17

3. D Amino acid dehydrogenase  orn D
   FAD + H2O + D-Ornithine -> 5-Amino-2-oxopentanoate + FADH2 + Ammonium  (cytosol)
   Genes: k141_72_17

4. D Amino acid dehydrogenase  pro D
   FAD + D-Proline -> 1-Pyrroline-2-carboxylate + FADH2  (cytosol)
   Genes: k141_72_17

5. Delta1 piperideine 2 carboxylate reductase
   1-Pyrroline-2-carboxylate + 2 H+ + NADPH -> NADP+ + L-Proline  (cytosol)

6. D Amino acid dehydrogenase  ser D
   FAD + H2O + D-Serine -> FADH2 + Hydroxypyruvate + Ammonium  (cytosol)
   Genes: k141_72_17

7. Cysteine racemase
   L-Cysteine <-> D-Cysteine  (cytosol)
   Genes: k141_123_47

8. Methionine racemase
   L-Methionine <-> D-Methionine  (cytosol)
   Genes: k141_123_47

9. D Amino acid dehydrogenase  D met
   FAD + H2O + D-Methionine -> 2-keto-4-methylthiobutyrate + FADH2 + Ammonium  (cytosol)
   Genes: k141_72_17

Genes: k141_72_17, k141_123_47

Subsystem: Alternate Carbon and Nitrogen source, D Amino acids Metabolism